One subsystem of AGORA2 Moraxella catarrhalis 103P14B1, a genome-scale metabolic model of Moraxella catarrhalis 103P14B1, version 2.01: 5 reactions and 10 genes.
Reactions are grouped by the subsystem they have in other AGORA2 strains.

- L-cysteinylglycine + Water -> L-cysteine + Glycine in the cytoplasm. Alanyl Aminopeptidase (Cys-Gly) (EC 3.4.11.1, 3.4.11.2, 3.4.11.23, 3.4.13.-, 3.4.13.18), encoded by E9K_RS05385 or E9K_RS03175 or E9K_RS06325 or E9K_RS05700.
- ATP + L-cysteine + L-glutamate -> ADP + gamma-L-Glutamyl-L-cysteine + proton + hydrogenphosphate in the cytoplasm. Gamma-Glutamylcysteine Synthetase (EC 6.3.2.2), encoded by E9K_RS07195 or WP_036331983.1.
- ATP + gamma-L-Glutamyl-L-cysteine + Glycine -> ADP + Reduced glutathione + proton + hydrogenphosphate in the cytoplasm. Glutathione Synthetase (EC 6.3.2.3), encoded by E9K_RS01395.
- 2 Reduced glutathione + Nicotinamide adenine dinucleotide phosphate <-> Oxidized glutathione + proton + Nicotinamide adenine dinucleotide phosphate - reduced in the cytoplasm. glutathione disulfide reductase (EC 1.8.1.7), encoded by E9K_RS01940.
- N1,N8-Bis(glutathionyl)spermidine + Hydroperoxide <-> Water + ROH + Trypanothione disulfide in the cytoplasm. trypanothione:hydroperoxide oxidoreductase, encoded by DQN50_RS05130 [WP_003657947.1] or ahpC [WP_003656441.1].

Subsystem: Glutathione metabolism